Pathway: Metabolic pathways - Microbulbifer aggregans (part 7 of 8)
KEGG pathway micc01100
Organism: Microbulbifer aggregans (Prokaryotes > Bacteria > other Gammaproteobacteria > Microbulbifer)
Derived from the reference map by orthology, which does not show that the pathway is active here.

Further reactions
  Glutaconyl-1-CoA <=> Crotonoyl-CoA. Glutaconyl-1-CoA <=> Crotonoyl-CoA + CO2 (R03028, EC 1.3.8.6, 7.2.4.5). Catalysed by carboxybiotin decarboxylase: oadB.
  L-Serine <=> Dehydroalanine. L-Serine <=> Dehydroalanine + H2O (R00590, EC 4.3.1.17). Catalysed by L-serine dehydratase: sdaA.
  L-Serine <=> 5,10-Methylenetetrahydromethanopterin. L-Serine + 5,6,7,8-Tetrahydromethanopterin <=> 5,10-Methylenetetrahydromethanopterin + Glycine + H2O (R09099, EC 2.1.2.1). Catalysed by glycine hydroxymethyltransferase: glyA2.
  N-Acetyl-D-glucosamine <=> N-Acetyl-alpha-D-glucosamine 1-phosphate. N-Acetyl-D-glucosamine + ATP <=> N-Acetyl-alpha-D-glucosamine 1-phosphate + ADP (R08968, EC 2.7.1.162, 2.7.1.-). Catalysed by N-acetylmuramate 1-kinase: AUP74_01299.
  Chitobiose <=> N-Acetyl-D-glucosamine. Chitobiose + H2O <=> 2 N-Acetyl-D-glucosamine (R00022, EC 3.2.1.52). Catalysed by beta-N-acetylhexosaminidase: nagZ (AUP74_02396), AUP74_02833; hexosaminidase: chb.
  Uroporphyrinogen I <=> Coproporphyrinogen I. Uroporphyrinogen I <=> Coproporphyrinogen I + 4 CO2 (R04972, EC 4.1.1.37). Catalysed by uroporphyrinogen decarboxylase: hemE.
  Heme <=> Heme O. Heme + H2O + trans,trans-Farnesyl diphosphate <=> Heme O + Diphosphate (R07411, EC 2.5.1.141). Catalysed by heme o synthase: ctaB (AUP74_00957).
  Heme O <=> Heme A. Heme O + H2O + 2 Acceptor <=> Heme A + 2 Reduced acceptor (R07412, EC 1.17.99.9). Catalysed by heme a synthase: ctaA (AUP74_00956).
  Hydroxyproline <=> L-1-Pyrroline-3-hydroxy-5-carboxylate. Hydroxyproline + NAD+ <=> L-1-Pyrroline-3-hydroxy-5-carboxylate + NADH + H+ (R03291, EC 1.5.1.2). Catalysed by pyrroline-5-carboxylate reductase: proC.
  Hydroxyproline <=> L-1-Pyrroline-3-hydroxy-5-carboxylate. Hydroxyproline + NADP+ <=> L-1-Pyrroline-3-hydroxy-5-carboxylate + NADPH + H+ (R03293, EC 1.5.1.2). Catalysed by pyrroline-5-carboxylate reductase: proC.
  alpha-D-Ribose 1-phosphate <=> D-Ribose 5-phosphate (R01057, EC 5.4.2.2). Catalysed by phosphomannomutase / phosphoglucomutase: algC_1.
  UMP <=> UTP. UTP + H2O <=> UMP + Diphosphate (R00662, EC 3.6.1.9, 3.6.1.-). Catalysed by nucleoside triphosphate diphosphatase: mazG; nucleoside triphosphate pyrophosphatase: yhdE.
  UMP <=> Uridine. UMP + H2O <=> Uridine + Orthophosphate (R00963, EC 3.1.3.5). Catalysed by 5'-nucleotidase: AUP74_02611.
  UMP <=> Uracil. UMP + H2O <=> Uracil + D-Ribose 5-phosphate (R12955, EC 3.2.2.10). Catalysed by pyrimidine/purine-5'-nucleotide nucleosidase: ygdH.
  Thiamin diphosphate <=> Thiamin monophosphate. Thiamin diphosphate + H2O <=> Thiamin monophosphate + Orthophosphate (R00615, EC 3.6.1.-). Catalysed by ribosome biogenesis GTPase / thiamine phosphate phosphatase: rsgA_1, rsgA_2.
  Thiamin diphosphate <=> Thiamin triphosphate. Thiamin diphosphate + ADP <=> Thiamin triphosphate + AMP (R11319, EC 2.7.4.3). Catalysed by adenylate kinase: adk.
  Inositol 1-phosphate <=> myo-Inositol. Inositol 1-phosphate + H2O <=> myo-Inositol + Orthophosphate (R01185, EC 3.1.3.25). Catalysed by myo-inositol-1(or 4)-monophosphatase: suhB.
  Triacylated phosphatidyl-myo-inositol monomannoside <=> Triacylated phosphatidyl-myo-inositol dimannoside. GDP-D-mannose + Triacylated phosphatidyl-myo-inositol monomannoside <=> GDP + Triacylated phosphatidyl-myo-inositol dimannoside (R12041, EC 2.4.1.346). Catalysed by phosphatidyl-myo-inositol dimannoside synthase: pimB_1 (AUP74_00447), pimB_2 (AUP74_02363).
  Phosphatidyl-myo-inositol monomannoside <=> Phosphatidyl-myo-inositol dimannoside. GDP-D-mannose + Phosphatidyl-myo-inositol monomannoside <=> GDP + Phosphatidyl-myo-inositol dimannoside (R12040, EC 2.4.1.346). Catalysed by phosphatidyl-myo-inositol dimannoside synthase: pimB_1, pimB_2.
  Menaquinone <=> Menaquinol. Menaquinone + H+ + NADH <=> Menaquinol + NAD+ (R02964, EC 1.6.5.2). Catalysed by NAD(P)H dehydrogenase (quinone): AUP74_03220.
  2-Polyprenyl-6-methoxyphenol <=> 2-Polyprenyl-6-methoxy-1,4-benzoquinone. 2-Polyprenyl-6-methoxyphenol + Oxygen <=> 2-Polyprenyl-6-methoxy-1,4-benzoquinone + H2O (R08773, EC 1.14.13.-). Catalysed by 2-octaprenyl-6-methoxyphenol hydroxylase: ubiH.
  2-Polyprenyl-6-methoxy-1,4-benzoquinone <=> 2-Polyprenyl-3-methyl-6-methoxy-1,4-benzoquinone. 2-Polyprenyl-6-methoxy-1,4-benzoquinone + S-Adenosyl-L-methionine <=> 2-Polyprenyl-3-methyl-6-methoxy-1,4-benzoquinone + S-Adenosyl-L-homocysteine (R08774). Catalysed by demethylmenaquinone methyltransferase / 2-methoxy-6-polyprenyl-1,4-benzoquinol methylase: ubiE_2.
  2-Polyprenyl-3-methyl-6-methoxy-1,4-benzoquinone <=> 2-Polyprenyl-3-methyl-5-hydroxy-6-methoxy-1,4-benzoquinone. 2-Polyprenyl-3-methyl-6-methoxy-1,4-benzoquinone + Reduced acceptor + Oxygen <=> 2-Polyprenyl-3-methyl-5-hydroxy-6-methoxy-1,4-benzoquinone + Acceptor + H2O (R08775, EC 1.14.13.-). Catalysed by 3-demethoxyubiquinol 3-hydroxylase: coq7.
  Links Ubiquinol and Ubiquinone. 2 Ubiquinol + Oxygen + 4 H+ <=> 2 Ubiquinone + 2 H2O + 4 H+ (R11325, EC 7.1.1.7). Catalysed by cytochrome bd ubiquinol oxidase subunit I: appC (AUP74_00242); cytochrome bd ubiquinol oxidase subunit II: appB (AUP74_00243).
  Carboxynorspermidine <=> Norspermidine. Carboxynorspermidine <=> Norspermidine + CO2 (R09082, EC 4.1.1.96). Catalysed by carboxynorspermidine decarboxylase: nspC (AUP74_01209).
  meso-2,6-Diaminoheptanedioate <=> UDP-N-acetylmuramoyl-L-alanyl-gamma-D-glutamyl-meso-2,6-diaminopimelate. ATP + UDP-N-acetylmuramoyl-L-alanyl-D-glutamate + meso-2,6-Diaminoheptanedioate <=> ADP + Orthophosphate + UDP-N-acetylmuramoyl-L-alanyl-gamma-D-glutamyl-meso-2,6-diaminopimelate (R02788, EC 6.3.2.13). Catalysed by UDP-N-acetylmuramoyl-L-alanyl-D-glutamate--2,6-diaminopimelate ligase: murE (AUP74_03375).
  UDP-N-acetylmuramoyl-L-alanyl-gamma-D-glutamyl-meso-2,6-diaminopimelate <=> UDP-N-acetylmuramoyl-L-alanyl-D-glutamyl-6-carboxy-L-lysyl-D-alanyl-D-alanine. ATP + UDP-N-acetylmuramoyl-L-alanyl-gamma-D-glutamyl-meso-2,6-diaminopimelate + D-Alanyl-D-alanine <=> ADP + Orthophosphate + UDP-N-acetylmuramoyl-L-alanyl-D-glutamyl-6-carboxy-L-lysyl-D-alanyl-D-alanine (R04617, EC 6.3.2.10). Catalysed by UDP-N-acetylmuramoyl-tripeptide--D-alanyl-D-alanine ligase: murF (AUP74_03374).
  UDP-N-acetylmuramoyl-L-alanyl-D-glutamyl-6-carboxy-L-lysyl-D-alanyl-D-alanine <=> Undecaprenyl-diphospho-N-acetylmuramoyl-L-alanyl-D-glutamyl-meso-2,6-diaminopimeloyl-D-alanyl-D-alanine. UDP-N-acetylmuramoyl-L-alanyl-D-glutamyl-6-carboxy-L-lysyl-D-alanyl-D-alanine + di-trans,poly-cis-Undecaprenyl phosphate <=> UMP + Undecaprenyl-diphospho-N-acetylmuramoyl-L-alanyl-D-glutamyl-meso-2,6-diaminopimeloyl-D-alanyl-D-alanine (R05630, EC 2.7.8.13). Catalysed by phospho-N-acetylmuramoyl-pentapeptide-transferase: mraY (AUP74_03373).
  Undecaprenyl-diphospho-N-acetylmuramoyl-L-alanyl-D-glutamyl-meso-2,6-diaminopimeloyl-D-alanyl-D-alanine <=> Undecaprenyl-diphospho-N-acetylmuramoyl-(N-acetylglucosamine)-L-alanyl-D-glutamyl-meso-2,6-diaminopimeloyl-D-alanyl-D-alanine. Undecaprenyl-diphospho-N-acetylmuramoyl-L-alanyl-D-glutamyl-meso-2,6-diaminopimeloyl-D-alanyl-D-alanine + UDP-N-acetyl-alpha-D-glucosamine <=> Undecaprenyl-diphospho-N-acetylmuramoyl-(N-acetylglucosamine)-L-alanyl-D-glutamyl-meso-2,6-diaminopimeloyl-D-alanyl-D-alanine + UDP (R05032, EC 2.4.1.227). Catalysed by UDP-N-acetylglucosamine--N-acetylmuramyl-(pentapeptide) pyrophosphoryl-undecaprenol N-acetylglucosamine transferase: murG (AUP74_03370).
  UDP-glucose <=> D-Glucose 1-phosphate. UDP-glucose + H2O <=> UMP + D-Glucose 1-phosphate (R00287, EC 3.6.1.9). Catalysed by nucleoside triphosphate diphosphatase: mazG.
  Sucrose <=> D-Glucose + D-Fructose. Sucrose + H2O <=> D-Fructose + D-Glucose (R00801, EC 3.2.1.20). Catalysed by alpha-glucosidase: malL (AUP74_00394).
  Sucrose <=> D-Glucose 1-phosphate. Sucrose + Orthophosphate <=> D-Fructose + D-Glucose 1-phosphate (R00803, EC 2.4.1.7). Catalysed by sucrose phosphorylase: AUP74_03226.
  Cellobiose <=> D-Glucose. Cellobiose + H2O <=> 2 D-Glucose (R00306, EC 3.2.1.21). Catalysed by beta-glucosidase: bglX_1, bglX_2.
  Cellodextrin <=> Cellobiose. Cellodextrin + (n-2) H2O <=> (n-2) D-Glucose + Cellobiose (R02887, EC 3.2.1.21). Catalysed by beta-glucosidase: bglX_1, bglX_2.
  beta-D-Glucoside <=> D-Glucose. beta-D-Glucoside + H2O <=> D-Glucose + ROH (R03527, EC 3.2.1.21). Catalysed by beta-glucosidase: bglX_1, bglX_2.
  D-Glucuronolactone <=> D-Glucarate. D-Glucuronolactone + NAD+ + 2 H2O <=> D-Glucarate + NADH + H+ (R02957, EC 1.2.1.3). Catalysed by aldehyde dehydrogenase (NAD+): AUP74_00937, alkH, ald_2.
  O-Succinyl-L-homoserine <=> L-Homocysteine. O-Succinyl-L-homoserine + Hydrogen sulfide <=> L-Homocysteine + Succinate (R01288, EC 2.5.1.-). Catalysed by O-succinylhomoserine sulfhydrylase: metZ (AUP74_03231).
  Indole-3-acetaldehyde <=> Indole-3-acetate. Indole-3-acetaldehyde + NAD+ + H2O <=> Indole-3-acetate + NADH + H+ (R02678, EC 1.2.1.3). Catalysed by aldehyde dehydrogenase (NAD+): AUP74_00937, alkH, ald_2.
  (Indol-3-yl)acetamide <=> Indole-3-acetate. (Indol-3-yl)acetamide + H2O <=> Indole-3-acetate + Ammonia (R03096, EC 3.5.1.4). Catalysed by amidase: aam_2.
  3-Indoleacetonitrile <=> Indole-3-acetate. 3-Indoleacetonitrile + 2 H2O <=> Indole-3-acetate + Ammonia (R03093, EC 3.5.5.1). Catalysed by nitrilase: amiF, ramA.
  4-Hydroxybenzoyl-CoA <=> 4-Hydroxybenzoate. 4-Hydroxybenzoyl-CoA + H2O <=> 4-Hydroxybenzoate + CoA (R01301, EC 3.1.2.23). Catalysed by 4-hydroxybenzoyl-CoA thioesterase: ybgC (AUP74_00187).
  3-Hydroxyanthranilate <=> Cinnavalininate. 2 3-Hydroxyanthranilate + 4 Oxygen <=> Cinnavalininate + 2 Superoxide + 2 Hydrogen peroxide + 2 H+ (R02670, EC 1.11.1.21, 1.11.1.6). Catalysed by catalase: katA (AUP74_01954); catalase-peroxidase: katG2_1, katG2_2.
  Nicotinate D-ribonucleotide <=> Deamino-NAD+. Deamino-NAD+ + H2O <=> AMP + Nicotinate D-ribonucleotide (R03004, EC 3.6.1.22, 3.6.1.9). Catalysed by NAD+ diphosphatase: nudC (AUP74_02273); nucleoside triphosphate diphosphatase: mazG.
  Nicotinate D-ribonucleotide <=> Nicotinate D-ribonucleoside. Nicotinate D-ribonucleotide + H2O <=> Nicotinate D-ribonucleoside + Orthophosphate (R03346, EC 3.1.3.5). Catalysed by 5'-nucleotidase: AUP74_02611.
  NAD+ <=> NADP+. ATP + NAD+ <=> ADP + NADP+ (R00104, EC 2.7.1.23). Catalysed by NAD+ kinase: ppnK (AUP74_02360).
  NAD+ <=> NADP+. NADPH + NAD+ <=> NADP+ + NADH (R00112, EC 1.6.1.1). Catalysed by NAD(P) transhydrogenase: sthA (AUP74_02411).
  NAD+ <=> Nicotinamide. NAD+ + Histone N6-acetyl-L-lysine + H2O <=> Nicotinamide + Histone-L-lysine + O-Acetyl-ADP-ribose + H+ (R10633, EC 2.3.1.286). Catalysed by NAD-dependent protein deacetylase/lipoamidase: cobB_1 (AUP74_00378).
  NAD+ <=> Nicotinamide. NAD+ + Protein N6-acetyl-L-lysine + H2O <=> Nicotinamide + Protein lysine + O-Acetyl-ADP-ribose + H+ (R10634, EC 2.3.1.286). Catalysed by NAD-dependent protein deacetylase/lipoamidase: cobB_1.
  NAD+ <=> NADP+. NADPH + NAD+ + H+ <=> NADP+ + NADH + H+ (R13176, EC 7.1.1.1). Catalysed by proton-translocating NAD(P)+ transhydrogenase subunit alpha: pntA (AUP74_01623); proton-translocating NAD(P)+ transhydrogenase subunit beta: pntB (AUP74_01624).
  dGDP <=> dGTP. dGTP + Pyruvate <=> dGDP + Phosphoenolpyruvate (R01858, EC 2.7.1.40). Catalysed by pyruvate kinase: pykA_1, pykA_2.
  dGDP <=> dGMP. ATP + dGMP <=> ADP + dGDP (R02090, EC 2.7.4.8). Catalysed by guanylate kinase: gmk.
  dCDP <=> dCMP. ATP + dCMP <=> ADP + dCDP (R01665, EC 2.7.4.25). Catalysed by CMP/dCMP kinase: cmk.
  4-Methyl-2-oxopentanoate <=> L-Leucine. L-Leucine + H2O + NAD+ <=> 4-Methyl-2-oxopentanoate + Ammonia + NADH + H+ (R01088, EC 1.4.1.9). Catalysed by leucine dehydrogenase: ldh.
  Links Enzyme N6-(lipoyl)lysine + 4-Methyl-2-oxopentanoate and [Dihydrolipoyllysine-residue (2-methylpropanoyl)transferase] S-(3-methylbutanoyl)dihydrolipoyllysine. 4-Methyl-2-oxopentanoate + Enzyme N6-(lipoyl)lysine <=> [Dihydrolipoyllysine-residue (2-methylpropanoyl)transferase] S-(3-methylbutanoyl)dihydrolipoyllysine + CO2 (R01702, EC 1.2.4.4). Catalysed by 2-oxoisovalerate dehydrogenase E1 component subunit alpha: pdhA; 2-oxoisovalerate dehydrogenase E1 component subunit beta: pdhB; 2-oxoisovalerate dehydrogenase E1 component: bfmBAB_1.
  1,4-beta-D-Mannan <=> D-Mannose. 1,4-beta-D-Mannan + (n-1) H2O <=> n D-Mannose (R01332, EC 3.2.1.78). Catalysed by mannan endo-1,4-beta-mannosidase: AUP74_03275, AUP74_03276.
  2-(alpha-D-Mannosyl)-3-phosphoglycerate <=> 2-O-(alpha-D-Mannosyl)-D-glycerate. 2-(alpha-D-Mannosyl)-3-phosphoglycerate + H2O <=> 2-O-(alpha-D-Mannosyl)-D-glycerate + Orthophosphate (R05790, EC 3.1.3.70). Catalysed by mannosyl-3-phosphoglycerate phosphatase: gpgP (AUP74_03224).
  L-Alanine <=> Pyruvate. L-Alanine + NAD+ + H2O <=> Pyruvate + Ammonia + NADH + H+ (R00396, EC 1.4.1.1). Catalysed by alanine dehydrogenase: ald_1 (AUP74_01974).
  L-Alanine <=> D-Alanine (R00401, EC 5.1.1.1). Catalysed by alanine racemase: alr_1 (AUP74_01354), alr_2 (AUP74_02827).
  L-Citrulline <=> L-Arginine. L-Arginine + H2O <=> L-Citrulline + Ammonia (R00552, EC 3.5.3.6). Catalysed by arginine deiminase: arcA (AUP74_02013).
  4-Guanidinobutanamide <=> 4-Guanidinobutanoate. 4-Guanidinobutanamide + H2O <=> 4-Guanidinobutanoate + Ammonia (R03180, EC 3.5.1.4). Catalysed by amidase: aam_2.
  5-Guanidino-2-oxopentanoate <=> 4-Guanidinobutanal. 5-Guanidino-2-oxopentanoate <=> 4-Guanidinobutanal + CO2 (R03178, EC 4.1.1.75). Catalysed by 5-guanidino-2-oxopentanoate decarboxylase: aruI_1 (AUP74_02851).
  4-Guanidinobutanal <=> 4-Guanidinobutanoate. 4-Guanidinobutanal + NAD+ + H2O <=> 4-Guanidinobutanoate + NADH + H+ (R03177, EC 1.2.1.54). Catalysed by 4-guanidinobutyraldehyde dehydrogenase / NAD-dependent aldehyde dehydrogenase: puuC (AUP74_00575).
  L-Arginine <=> 5-Guanidino-2-oxopentanoate. L-Arginine + Pyruvate <=> 5-Guanidino-2-oxopentanoate + L-Alanine (R08197, EC 2.6.1.84). Catalysed by arginine:pyruvate transaminase: aruH_1 (AUP74_01586), aruH_2 (AUP74_02850).
  Indole <=> L-Tryptophan. L-Serine + Indole <=> L-Tryptophan + H2O (R00674, EC 4.2.1.20). Catalysed by tryptophan synthase alpha chain: trpA; tryptophan synthase beta chain: trpB.
  Pyridoxal phosphate <=> Pyridoxamine phosphate. Pyridoxamine phosphate + H2O + Oxygen <=> Pyridoxal phosphate + Ammonia + Hydrogen peroxide (R00277, EC 1.4.3.5). Catalysed by pyridoxamine 5'-phosphate oxidase: pdxH.
  O-Phospho-L-serine <=> L-Cysteine. O-Phospho-L-serine + Hydrogen sulfide <=> L-Cysteine + Orthophosphate (R07274, EC 2.5.1.47). Catalysed by cysteine synthase: cysK.
  Tryptamine <=> Indole-3-acetaldehyde. Tryptamine + H2O + Oxygen <=> Indole-3-acetaldehyde + Ammonia + Hydrogen peroxide (R02173, EC 1.4.3.4). Catalysed by monoamine oxidase: rebO, puo.
  Thymine <=> Thymidine. Thymidine + Orthophosphate <=> Thymine + 2-Deoxy-D-ribose 1-phosphate (R01570, EC 2.4.2.4). Catalysed by thymidine phosphorylase: deoA (AUP74_01987).
  dTTP <=> dTMP. dTTP + H2O <=> dTMP + Diphosphate (R11323, EC 3.6.1.9, 3.6.1.-). Catalysed by nucleoside triphosphate diphosphatase: mazG; nucleoside triphosphate pyrophosphatase: yhdE.
  dTMP <=> Thymine. dTMP + H2O <=> Thymine + 2-Deoxy-D-ribose 1-phosphate (R12956, EC 3.2.2.10). Catalysed by pyrimidine/purine-5'-nucleotide nucleosidase: ygdH.
  Thymidine <=> dTMP. dTMP + H2O <=> Thymidine + Orthophosphate (R01569, EC 3.1.3.5). Catalysed by 5'-nucleotidase: AUP74_02611.
  7,8-Diaminononanoate <=> 8-Amino-7-(carboxyamino)nonanoate. 7,8-Diaminononanoate + CO2 <=> 8-Amino-7-(carboxyamino)nonanoate (R12933, EC 6.3.3.3). Catalysed by dethiobiotin synthetase: bioD1.
  3-Hydroxypimeloyl-CoA <=> 3-Oxopimeloyl-CoA. 3-Hydroxypimeloyl-CoA + NAD+ <=> 3-Oxopimeloyl-CoA + NADH + H+ (R05305, EC 1.1.1.35). Catalysed by 3-hydroxyacyl-CoA dehydrogenase / enoyl-CoA hydratase / 3-hydroxybutyryl-CoA epimerase: fadJ; 3-hydroxyacyl-CoA dehydrogenase / enoyl-CoA hydratase / 3-hydroxybutyryl-CoA epimerase / enoyl-CoA isomerase: fadB_1.
  3-Oxopimeloyl-CoA <=> Glutaryl-CoA. 3-Oxopimeloyl-CoA + CoA <=> Glutaryl-CoA + Acetyl-CoA (R05586, EC 2.3.1.16). Catalysed by acetyl-CoA acyltransferase: fadA_2.
  Biotin <=> Biotinyl-5'-AMP. ATP + Biotin <=> Diphosphate + Biotinyl-5'-AMP (R01074, EC 6.3.4.15). Catalysed by BirA family transcriptional regulator, biotin operon repressor / biotin---[acetyl-CoA-carboxylase] ligase: birA (AUP74_01355).
  Biotinyl-5'-AMP <=> Holo-[carboxylase]. Biotinyl-5'-AMP + Apo-[carboxylase] <=> AMP + Holo-[carboxylase] (R05145, EC 6.3.4.15). Catalysed by BirA family transcriptional regulator, biotin operon repressor / biotin---[acetyl-CoA-carboxylase] ligase: birA.
  HCO3- <=> CO2. HCO3- + H+ <=> CO2 + H2O (R10092, EC 4.2.1.1). Catalysed by carbonic anhydrase: can (AUP74_00094), cynT (AUP74_03324).
  Starch <=> Dextrin. Starch <=> Dextrin + Maltose (R02112, EC 3.2.1.1). Catalysed by alpha-amylase: malS (AUP74_00413).
  Maltodextrin <=> Maltose. Maltodextrin + H2O <=> Maltose (R11262, EC 3.2.1.1). Catalysed by alpha-amylase: malS.
  Maltose <=> D-Glucose. Maltose + H2O <=> 2 D-Glucose (R00028, EC 3.2.1.20). Catalysed by alpha-glucosidase: malL.
  S-Adenosyl-L-homocysteine <=> S-Inosyl-L-homocysteine. S-Adenosyl-L-homocysteine + H2O <=> S-Inosyl-L-homocysteine + Ammonia (R00193, EC 3.5.4.28). Catalysed by 5-methylthioadenosine/S-adenosylhomocysteine deaminase: mtaD.
  7,8-Dihydrobiopterin <=> Biopterin. 7,8-Dihydrobiopterin + NADP+ <=> Biopterin + NADPH + H+ (R12644, EC 1.5.1.33). Catalysed by pteridine reductase: fabG_2 (AUP74_01286).
  Tetrahydrobiopterin <=> Biopterin. Tetrahydrobiopterin + 2 NADP+ <=> Biopterin + 2 NADPH + 2 H+ (R01812, EC 1.5.1.33). Catalysed by pteridine reductase: fabG_2.
  Tetrahydrobiopterin <=> 4a-Hydroxytetrahydrobiopterin. L-Phenylalanine + Tetrahydrobiopterin + Oxygen <=> L-Tyrosine + 4a-Hydroxytetrahydrobiopterin (R07211, EC 1.14.16.1). Catalysed by phenylalanine-4-hydroxylase: phhA.
  4a-Hydroxytetrahydrobiopterin <=> Dihydrobiopterin. 4a-Hydroxytetrahydrobiopterin <=> Dihydrobiopterin + H2O (R04734, EC 4.2.1.96). Catalysed by 4a-hydroxytetrahydrobiopterin dehydratase: AUP74_01994.
  Tetrahydrobiopterin <=> 7,8-Dihydrobiopterin. Tetrahydrobiopterin + NADP+ <=> 7,8-Dihydrobiopterin + NADPH + H+ (R11765, EC 1.5.1.3, 1.5.1.33). Catalysed by dihydrofolate reductase: dhfrIII; pteridine reductase: fabG_2.
  O-Acetyl-L-serine <=> S-Sulfo-L-cysteine. O-Acetyl-L-serine + Thiosulfate <=> S-Sulfo-L-cysteine + Acetate (R03132, EC 2.5.1.144). Catalysed by S-sulfo-L-cysteine synthase (O-acetyl-L-serine-dependent): cysM (AUP74_03090).
  Naringenin <=> Naringenin 7-O-beta-D-glucoside. Naringenin 7-O-beta-D-glucoside + H2O <=> Naringenin + beta-D-Glucose (R13081, EC 3.2.1.21). Catalysed by beta-glucosidase: bglX_1, bglX_2.
  Tyramine <=> 4-Hydroxyphenylacetaldehyde. Tyramine + H2O + Oxygen <=> 4-Hydroxyphenylacetaldehyde + Ammonia + Hydrogen peroxide (R02382, EC 1.4.3.4). Catalysed by monoamine oxidase: rebO, puo.
  (S)-4-Hydroxymandelonitrile <=> Dhurrin. Dhurrin + H2O <=> (S)-4-Hydroxymandelonitrile + beta-D-Glucose (R10035, EC 3.2.1.21). Catalysed by beta-glucosidase: bglX_1, bglX_2.
  Galactosylceramide <=> Sulfatide. Sulfatide + H2O <=> Galactosylceramide + Sulfate (R04856, EC 3.1.6.1). Catalysed by arylsulfatase: atsA_2 (AUP74_01034), betC (AUP74_02743), atsA_4 (AUP74_02746), atsA_5 (AUP74_02747).
  Reduced FMN <=> Prenylated FMNH2. Dimethylallyl phosphate + Reduced FMN <=> Prenylated FMNH2 + Orthophosphate (R11225, EC 2.5.1.129). Catalysed by flavin prenyltransferase: AUP74_01690.
  S-(Hydroxymethyl)glutathione <=> S-Formylglutathione. S-(Hydroxymethyl)glutathione + NAD+ <=> S-Formylglutathione + NADH + H+ (R06983, EC 1.1.1.284). Catalysed by S-(hydroxymethyl)glutathione dehydrogenase / alcohol dehydrogenase: frmA.
  S-Formylglutathione <=> Formate. S-Formylglutathione + H2O <=> Formate + Glutathione (R00527, EC 3.1.2.12). Catalysed by S-formylglutathione hydrolase: yeiG (AUP74_00266).
  Molybdoenzyme molybdenum cofactor <=> Cytidylyl molybdenum cofactor. Molybdoenzyme molybdenum cofactor + CTP <=> Cytidylyl molybdenum cofactor + Diphosphate (R11582, EC 2.7.7.76). Catalysed by molybdenum cofactor cytidylyltransferase: AUP74_02092.
  Dopamine <=> 3,4-Dihydroxyphenylacetaldehyde. Dopamine + H2O + Oxygen <=> 3,4-Dihydroxyphenylacetaldehyde + Ammonia + Hydrogen peroxide (R04300, EC 1.4.3.4). Catalysed by monoamine oxidase: rebO, puo.
  3-Methoxytyramine <=> 3-Methoxy-4-hydroxyphenylacetaldehyde. 3-Methoxytyramine + H2O + Oxygen <=> 3-Methoxy-4-hydroxyphenylacetaldehyde + Hydrogen peroxide + Ammonia (R04890, EC 1.4.3.4). Catalysed by monoamine oxidase: rebO, puo.
  5-Oxoproline <=> L-Glutamate. ATP + 5-Oxoproline + 2 H2O <=> ADP + Orthophosphate + L-Glutamate (R00251, EC 3.5.2.9). Catalysed by 5-oxoprolinase (ATP-hydrolysing) subunit A: AUP74_02826; 5-oxoprolinase (ATP-hydrolysing) subunit C: kipA (AUP74_02829).
  Propanoate <=> Propanoyl-CoA. ATP + Propanoate + CoA <=> AMP + Diphosphate + Propanoyl-CoA (R00925, EC 6.2.1.1). Catalysed by acetyl-CoA synthetase: acsA_1, acs, acsA_3.
  Propanoate <=> Propanoyl phosphate. ATP + Propanoate <=> ADP + Propanoyl phosphate (R01353, EC 2.7.2.1). Catalysed by acetate kinase: ackA.
  D-Tagatose 6-phosphate <=> D-Tagatose 1,6-bisphosphate. D-Tagatose 6-phosphate + ATP <=> D-Tagatose 1,6-bisphosphate + ADP (R03236, EC 2.7.1.11). Catalysed by ATP-dependent phosphofructokinase / diphosphate-dependent phosphofructokinase: pfkA1.
  myo-Inositol 4-phosphate <=> myo-Inositol. myo-Inositol 4-phosphate + H2O <=> myo-Inositol + Orthophosphate (R01186, EC 3.1.3.25). Catalysed by myo-inositol-1(or 4)-monophosphatase: suhB.
  4-Aminobutyraldehyde <=> 4-Aminobutanoate. 4-Aminobutyraldehyde + NADP+ + H2O <=> 4-Aminobutanoate + NADPH + H+ (R01986, EC 1.2.1.3). Catalysed by aldehyde dehydrogenase (NAD+): AUP74_00937, alkH, ald_2.
  4-Aminobutyraldehyde <=> 4-Aminobutanoate. 4-Aminobutyraldehyde + NAD+ + H2O <=> 4-Aminobutanoate + NADH + H+ (R02549, EC 1.2.1.3, 1.2.1.-). Catalysed by aldehyde dehydrogenase (NAD+): AUP74_00937, alkH, ald_2; 4-guanidinobutyraldehyde dehydrogenase / NAD-dependent aldehyde dehydrogenase: puuC.
  Putrescine <=> 4-Aminobutyraldehyde. Putrescine + Pyruvate <=> 4-Aminobutyraldehyde + L-Alanine (R08714, EC 2.6.1.113). Catalysed by putrescine---pyruvate transaminase: bioK (AUP74_02836), AUP74_03011.
  Carboxyspermidine <=> Spermidine. Carboxyspermidine <=> Spermidine + CO2 (R09081, EC 4.1.1.96). Catalysed by carboxynorspermidine decarboxylase: nspC.
  Agmatine <=> N1-[(S)-3-amino-3-carboxypropyl]agmatine. N1-[(S)-3-amino-3-carboxypropyl]agmatine + NADP+ + H2O <=> Agmatine + L-Aspartate 4-semialdehyde + NADPH + H+ (R13291, EC 1.5.1.55). Catalysed by carboxyaminopropylagmatine dehydrogenase: AUP74_01210.
  N1-[(S)-3-amino-3-carboxypropyl]agmatine <=> N1-(3-Aminopropyl)agmatine. N1-[(S)-3-amino-3-carboxypropyl]agmatine <=> N1-(3-Aminopropyl)agmatine + CO2 (R13284, EC 4.1.1.127). Catalysed by carboxyaminopropylagmatine decarboxylase: nspC.
  N1-(3-Aminopropyl)agmatine <=> Spermidine. N1-(3-Aminopropyl)agmatine + H2O <=> Spermidine + Urea (R10347, EC 3.5.3.24). Catalysed by N1-aminopropylagmatine ureohydrolase: AUP74_01208.
  L-Noradrenaline <=> 3,4-Dihydroxymandelaldehyde. L-Noradrenaline + H2O + Oxygen <=> 3,4-Dihydroxymandelaldehyde + Ammonia + Hydrogen peroxide (R02532, EC 1.4.3.4). Catalysed by monoamine oxidase: rebO, puo.
  3,4-Dihydroxymandelaldehyde <=> L-Adrenaline. L-Adrenaline + H2O + Oxygen <=> 3,4-Dihydroxymandelaldehyde + Methylamine + Hydrogen peroxide (R02919, EC 1.4.3.4). Catalysed by monoamine oxidase: rebO, puo.
  L-Metanephrine <=> 3-Methoxy-4-hydroxyphenylglycolaldehyde. L-Metanephrine + H2O + Oxygen <=> 3-Methoxy-4-hydroxyphenylglycolaldehyde + Hydrogen peroxide + Methylamine (R04894, EC 1.4.3.4). Catalysed by monoamine oxidase: rebO, puo.
  3,4-Dihydroxymandelaldehyde <=> 3,4-Dihydroxyphenylethyleneglycol. 3,4-Dihydroxyphenylethyleneglycol + NAD+ <=> 3,4-Dihydroxymandelaldehyde + NADH + H+ (R04880, EC 1.1.1.1). Catalysed by S-(hydroxymethyl)glutathione dehydrogenase / alcohol dehydrogenase: frmA.
  L-Normetanephrine <=> 3-Methoxy-4-hydroxyphenylglycolaldehyde. L-Normetanephrine + H2O + Oxygen <=> 3-Methoxy-4-hydroxyphenylglycolaldehyde + Ammonia + Hydrogen peroxide (R04893, EC 1.4.3.4). Catalysed by monoamine oxidase: rebO, puo.
  Creatinine <=> N-Methylhydantoin. Creatinine + H2O <=> N-Methylhydantoin + Ammonia (R02922, EC 3.5.4.21). Catalysed by cytosine/creatinine deaminase: tadA_2.
  L-Glutamate 5-semialdehyde <=> L-Glutamate. L-Glutamate 5-semialdehyde + NAD+ + H2O <=> L-Glutamate + NADH + H+ (R00245, EC 1.2.1.88). Catalysed by RHH-type transcriptional regulator, proline utilization regulon repressor / proline dehydrogenase / delta 1-pyrroline-5-carboxylate dehydrogenase: putA.
  3'-Phosphoadenylyl sulfate <=> Adenylyl sulfate. 3'-Phosphoadenylyl sulfate + H2O <=> Adenylyl sulfate + Orthophosphate (R00508, EC 3.1.3.7). Catalysed by 3'(2'), 5'-bisphosphate nucleotidase: cysQ (AUP74_00705).
  sn-Glycerol 3-phosphate <=> Glycerone phosphate. sn-Glycerol 3-phosphate + NAD+ <=> Glycerone phosphate + NADH + H+ (R00842, EC 1.1.1.94). Catalysed by glycerol-3-phosphate dehydrogenase (NAD(P)+): gpsA (AUP74_03257).
  sn-Glycerol 3-phosphate <=> Glycerone phosphate. sn-Glycerol 3-phosphate + NADP+ <=> Glycerone phosphate + NADPH + H+ (R00844, EC 1.1.1.94). Catalysed by glycerol-3-phosphate dehydrogenase (NAD(P)+): gpsA.
  sn-Glycerol 3-phosphate <=> Glycerol. ATP + Glycerol <=> ADP + sn-Glycerol 3-phosphate (R00847, EC 2.7.1.30). Catalysed by glycerol kinase: glpK (AUP74_02068).
  1-Organyl-2-lyso-sn-glycero-3-phosphocholine <=> 1-Radyl-2-acyl-sn-glycero-3-phosphocholine. 1-Radyl-2-acyl-sn-glycero-3-phosphocholine + H2O <=> 1-Organyl-2-lyso-sn-glycero-3-phosphocholine + Carboxylate (R07387, EC 3.1.1.4). Catalysed by phospholipase A1/A2: pldA.
  1,2-Diacyl-sn-glycerol <=> Phosphatidate. ATP + 1,2-Diacyl-sn-glycerol <=> ADP + Phosphatidate (R02240, EC 2.7.1.107). Catalysed by diacylglycerol kinase (ATP): dgkA (AUP74_01274); diacylglycerol kinase (ATP): bmrU (AUP74_02325).
  1,2-Diacyl-sn-glycerol <=> 1,2-Diacyl-3-alpha-D-glucosyl-sn-glycerol. UDP-glucose + 1,2-Diacyl-sn-glycerol <=> UDP + 1,2-Diacyl-3-alpha-D-glucosyl-sn-glycerol (R10850, EC 2.4.1.337). Catalysed by 1,2-diacylglycerol 3-alpha-glucosyltransferase: mgs (AUP74_02649).
  N-Acetyl-D-glucosamine 6-phosphate <=> D-Glucosamine 6-phosphate. N-Acetyl-D-glucosamine 6-phosphate + H2O <=> D-Glucosamine 6-phosphate + Acetate (R02059, EC 3.5.1.25). Catalysed by N-acetylglucosamine-6-phosphate deacetylase: nagA (AUP74_00059).
  N-Acetyl-D-glucosamine 6-phosphate <=> N-Acetyl-D-mannosamine 6-phosphate (R02087, EC 5.1.3.9). Catalysed by N-acylglucosamine-6-phosphate 2-epimerase: nanE (AUP74_01037).
  N-Acetyl-D-glucosamine 6-phosphate <=> N-Acetylmuramic acid 6-phosphate. (R)-Lactate + N-Acetyl-D-glucosamine 6-phosphate <=> N-Acetylmuramic acid 6-phosphate + H2O (R08555, EC 4.2.1.126). Catalysed by N-acetylmuramic acid 6-phosphate etherase: murQ (AUP74_02806).
  1-Aminocyclopropane-1-carboxylate <=> 2-Oxobutanoate. 1-Aminocyclopropane-1-carboxylate + H2O <=> 2-Oxobutanoate + Ammonia (R00997, EC 3.5.99.7). Catalysed by 1-aminocyclopropane-1-carboxylate deaminase: dcyD (AUP74_02359).
  Phytic acid <=> D-myo-Inositol 1,2,4,5,6-pentakisphosphate. Phytic acid + H2O <=> D-myo-Inositol 1,2,4,5,6-pentakisphosphate + Orthophosphate (R03371, EC 3.1.3.8). Catalysed by 3-phytase: phy (AUP74_00355).
  Globotriaosylceramide <=> Globoside. H2O + Globoside <=> N-Acetyl-D-galactosamine + Globotriaosylceramide (R05963, EC 3.2.1.52). Catalysed by hexosaminidase: chb.
  GM3 <=> GM2. GM2 + H2O <=> GM3 + N-Acetyl-D-galactosamine (R06004, EC 3.2.1.52). Catalysed by hexosaminidase: chb.
